Pyruvate metabolism in Lactobacillus delbrueckii subsp. bulgaricus
Subsystem of Lactobacillus delbrueckii subsp. bulgaricus strain CRL871 (Tjmoutinho/Lactobacillus), a genome-scale metabolic model of Lactobacillus delbrueckii subsp. bulgaricus. It holds 7 reactions and 27 genes.
The model file names no subsystems; reactions are grouped by the subsystem or pathway that their identifiers have in BiGG, VMH, KEGG or MetaCyc, so a group may be only a fragment of its pathway.

reaction | equation | compartment | EC | gene rule | PMID
(R)-Lactate:ferricytochrome-c 2-oxidoreductase | 2 Cytochrome c3+ + D-Lactate <-> Pyruvate + 2 H+ + 2 Cytochrome c2+ | cytosol | 1.1.2.4 | 1585_._12_._peg_._1180 or 1585_._12_._peg_._127 or 1585_._12_._peg_._1570 or 1585_._12_._peg_._1970 | -
Pyruvate:oxygen 2-oxidoreductase (phosphorylating) | O2 + Phosphate + Pyruvate + H+ -> CO2 + H2O2 + Acetylphosphate | cytosol | 1.2.3.3 | 1585_._12_._peg_._1247 or 1585_._12_._peg_._1597 or 1585_._12_._peg_._1609 or 1585_._12_._peg_._1610 or 1585_._12_._peg_._1611 or 1585_._12_._peg_._1850 or 1585_._12_._peg_._2090 or 1585_._12_._peg_._2091 or 1585_._12_._peg_._2092 or 1585_._12_._peg_._2535 | -
ATP:pyruvate,water phosphotransferase | H2O + ATP + Pyruvate -> Phosphate + AMP + Phosphoenolpyruvate + 3 H+ | cytosol | 2.7.9.2 | 1585_._12_._peg_._1239 or 1585_._12_._peg_._1590 or 1585_._12_._peg_._1591 or 1585_._12_._peg_._1592 or 1585_._12_._peg_._1593 or 1585_._12_._peg_._1594 | -
phosphate:oxaloacetate carboxy-lyase (adding phosphate;phosphoenolpyruvate-forming) | Phosphate + Oxaloacetate + H+ <-> H2O + CO2 + Phosphoenolpyruvate | cytosol | 4.1.1.31 | 1585_._12_._peg_._126 or 1585_._12_._peg_._1543 or 1585_._12_._peg_._944 or 1585_._12_._peg_._981 | -
(R)-Lactate:NAD+ oxidoreductase | NAD + D-Lactate <-> NADH + Pyruvate + H+ | cytosol | 1.1.1.28 | (1585_._12_._peg_._1180 or 1585_._12_._peg_._127 or 1585_._12_._peg_._1570 or 1585_._12_._peg_._1970) or (1585_._12_._peg_._1180 or 1585_._12_._peg_._127 or 1585_._12_._peg_._1570 or 1585_._12_._peg_._1970) | -
(S)-Lactate:ferricytochrome-c 2-oxidoreductase | 2 Cytochrome c3+ + L-Lactate <-> Pyruvate + 2 H+ + 2 Cytochrome c2+ | cytosol | 1.1.2.3 | 1585_._12_._peg_._2814 or 1585_._12_._peg_._888 | -
oxaloacetate carboxy-lyase (pyruvate-forming) | Oxaloacetate + H+ -> CO2 + Pyruvate | cytosol | 1.1.1.38, 1.1.1.40, 4.1.1.112 | 1585_._12_._peg_._1436 | -